Lysine metabolism in Haemophilus influenzae R2846
Subsystem of AGORA2 Haemophilus influenzae R2846, a genome-scale metabolic model of Haemophilus influenzae R2846, version 2.01. It holds 8 reactions and 9 genes.
Reactions are grouped by the subsystem they have in other AGORA2 strains.

reaction | equation | compartment | EC | gene rule | PMID
4HTHDS: 4-hydroxy-tetrahydrodipicolinate synthase | L-Aspartate 4-semialdehyde + Pyruvate <-> 4-hydroxy-tetrahydrodipicolinate + H2O + H+ | cytoplasm | - | 262727.7.333.peg | -
4HTHDR: 4-hydroxy-tetrahydrodipicolinate reductase | 4-hydroxy-tetrahydrodipicolinate + H+ + NADH <-> H2O + NAD+ + 2,3,4,5-Tetrahydrodipicolinate | cytoplasm | - | 262727.7.974.peg | -
L2A6OD2s: 2,3,4,5-Tetrahydrodipicolinate conversion to L-2-Amino-6-oxopimelate (spontaneous) | H2O + H+ + 2,3,4,5-Tetrahydrodipicolinate -> L-2-Amino-6-oxopimelate | cytoplasm | - | - | -
THDPS: tetrahydrodipicolinate succinylase | H2O + Succinyl-CoA + 2,3,4,5-Tetrahydrodipicolinate -> CoA + N-Succinyl-2-L-amino-6-oxoheptanedioate | cytoplasm | 2.3.1.117 | 262727.7.1123.peg | -
ACCOALYS2: Lysine biosynthesis AAA pathway 2/AcetylCoA to Lysine | N2-Acetyl-L-aminoadipyl-delta-phosphate + NADPH -> N2-Acetyl-L-aminoadipate semialdehyde + NADP+ + phosphate | cytoplasm | - | g.545.peg.1415 or g.545.peg.1151 or g.545.peg.483 | -
DAPDA: N-acetyl-L,L-diaminopimelate deacetylase | H2O + N6-Acetyl-LL-2,6-diaminoheptanedioate <-> LL-2,6-Diaminoheptanedioate + Acetate | cytoplasm | 3.5.1.47 | 262727.7.1611_17.peg | -
DAPDC: diaminopimelate decarboxylase | meso-2,6-Diaminoheptanedioate + H+ -> CO2 + L-lysine | cytoplasm | 4.1.1.20 | 262727.7.975_22.peg | -
SDPDS: succinyl-diaminopimelate desuccinylase | H2O + N-Succinyl-LL-2,6-diaminoheptanedioate -> LL-2,6-Diaminoheptanedioate + Succinate | cytoplasm | 3.5.1.18 | 262727.7.530.peg | -